# Homologous recombination - Serratia sp. B1
KEGG pathway serb03440
Organism: Serratia sp. B1 (Prokaryotes > Bacteria > Enterobacteria > Serratia)
Projected from a reference pathway through KEGG orthologs, so not all of it need apply to this organism.
Only part of this genome's gene assignments is listed here.
Class: Genetic Information Processing > Replication and repair

Genes
- ruvC (QEP77_08670): crossover junction endodeoxyribonuclease RuvC [K01159; EC 3.1.21.10]
- polA (QEP77_23250): DNA polymerase I [K02335; EC 2.7.7.7]
- dnaE (QEP77_02905): DNA polymerase III subunit alpha [K02337; EC 2.7.7.7]
- dnaN (QEP77_22955): DNA polymerase III subunit beta [K02338; EC 2.7.7.7]
- holA (QEP77_16735): DNA polymerase III subunit delta [K02340; EC 2.7.7.7]
- dnaQ (QEP77_18750): DNA polymerase III subunit epsilon [K02342; EC 2.7.7.7]
- QEP77_19940: DNA polymerase III subunit psi [K02344; EC 2.7.7.7]
- QEP77_06005: DNA polymerase III subunit theta [K02345; EC 2.7.7.7]
- priB (QEP77_21175): primosomal replication protein N [K02686]
- ssb1 (QEP77_00150): single-strand DNA-binding protein [K03111]
- sbcC (QEP77_18060): DNA repair protein SbcC/Rad50 [K03546]
- sbcD (QEP77_18055): DNA repair protein SbcD/Mre11 [K03547]
- ruvB (QEP77_08680): holliday junction DNA helicase RuvB [K03551; EC 5.6.2.4]
- recA (QEP77_18990): recombination protein RecA [K03553]
- recX (QEP77_18985): regulatory protein [K03565]
- recD (QEP77_02690): exodeoxyribonuclease V alpha subunit [K03581; EC 3.1.11.5]
- recF (QEP77_22950): DNA replication and repair protein RecF [K03629]
- recN (QEP77_03480): DNA repair protein RecN (Recombination protein N) [K03631]
- recQ (QEP77_22230): ATP-dependent DNA helicase RecQ [K03654; EC 5.6.2.4]
- uvrD (QEP77_22255): ATP-dependent DNA helicase UvrD/PcrA/SRS2 [K03657; EC 5.6.2.4]
- priA (QEP77_23685): primosomal protein N' (replication factor Y) (superfamily II helicase) [K04066; EC 5.6.2.4]
- QEP77_17565: primosomal replication protein [K04067]
- recJ (QEP77_02295): single-stranded-DNA-specific exonuclease [K07462; EC 3.1.-.-]
